peptidoglycan maturation (meso-diaminopimelate containing) in Pseudomonas mandelii
Subsystem of Pseudomonas_mandelii (AuReMe/HoloInteract), a genome-scale metabolic model of Pseudomonas mandelii. It holds 3 reactions and 7 genes.

1. D-alanyl-D-alanine carboxypeptidase/D-alanyl-D-alanine-endopeptidase
   a nascent peptidoglycan with (L-alanyl-γ-D-glutamyl-meso-2,6-diaminopimeloyl-D-alanyl-D-alanine) pentapeptide + H2O → a nascent peptidoglycan with (L-alanyl-γ-D-glutamyl-meso-2,6-diaminopimeloyl-D-alanine) tetrapeptide + D-alanine  (cytosol)
   Genes: (K3369_RS10185) or (K3369_RS27640) or (K3369_RS21750) or (K3369_RS10920)

2. peptidoglycan glycosyltransferase
   a nascent peptidoglycan with (L-alanyl-γ-D-glutamyl-meso-2,6-diaminopimeloyl-D-alanyl-D-alanine) pentapeptide + β-D-GlcNAc-(1→4)-Mur2Ac(oyl-L-Ala-γ-D-Glu-DAP-D-Ala-D-Ala)-PP-Und → a nascent peptidoglycan with (L-alanyl-γ-D-glutamyl-meso-2,6-diaminopimeloyl-D-alanyl-D-alanine) pentapeptide + di-trans,octa-cis-undecaprenyl diphosphate  (cytosol)
   Genes: (K3369_RS26740) or (K3369_RS29775)

3. peptidoglycan transpeptidase (Gram-negative bacteria)
   a peptidoglycan internal segment with (L-alanyl-γ-D-glutamyl-meso-2,6-diaminopimeloyl-D-alanine) tetrapeptide + a nascent peptidoglycan with (L-alanyl-γ-D-glutamyl-meso-2,6-diaminopimeloyl-D-alanyl-D-alanine) pentapeptide → a nascent peptidoglycan with D,D cross-links (meso-diaminopimelate containing) + D-alanine  (cytosol)
   Genes: (K3369_RS27640) or (K3369_RS26125) or (K3369_RS10185) or (K3369_RS21750) or (K3369_RS10920)

Genes: K3369_RS10185, K3369_RS27640, K3369_RS21750, K3369_RS10920, K3369_RS26740, K3369_RS29775, K3369_RS26125